Thiamine metabolism in Enterococcus faecalis ERV37
Subsystem of AGORA2 Enterococcus faecalis ERV37, a genome-scale metabolic model of Enterococcus faecalis ERV37, version 2.01. It holds 10 reactions and 20 genes.

- Adenylyl-[ThiS protein] + S-sulfanylcysteine-[IscS protein] + NADPH ⇌ AMP + HS-[IscS protein] + NADP+ + Thiocarboxy-[ThiS protein] in the cytosol. tRNA uracil 4-sulfurtransferase, encoded by 1134790.3.1032_15.peg.
- ATP + L-cysteine + 1-deoxy-D-xylulose 5-phosphate + L-tyrosine → 4-Hydroxy-benzyl alcohol + 4-Methyl-5-(2-phosphoethyl)-thiazole + L-alanine + AMP + CO2 + H2O + H+ + Diphosphate in the cytosol. thiazole phosphate synthesis, encoded by unknown genes and (WP_002360007.1 or WP_002356959.1 or HMPREF1333_RS05335 or HMPREF1333_RS11730 or WP_002382776.1) and unknown genes.
- 2-Methyl-4-amino-5-hydroxymethylpyrimidine diphosphate + 4-Methyl-5-(2-phosphoethyl)-thiazole + H+ → Diphosphate + Thiamin monophosphate in the cytosol. thiamine-phosphate diphosphorylase (EC 2.5.1.3), encoded by HMPREF1333_RS05745.
- ATP + Thiamin monophosphate → ADP + Thiamine diphosphate in the cytosol. thiamine-phosphate kinase (EC 2.7.4.16), encoded by HMPREF1333_RS07040 or WP_002355777.1.
- 2-Methyl-4-amino-5-hydroxymethylpyrimidine diphosphate + 4-Methyl-5-[2-(phosphonooxy)ethyl]-1,3-thiazole-2-carboxylate + 2 H+ ⇌ CO2 + Diphosphate + Thiamin monophosphate in the cytosol. Thiamine-phosphate diphosphorylase, encoded by 1134790.3.353_5.peg.
- ATP + Thiamin → AMP + H+ + Thiamine diphosphate in the cytosol. Thiamin Pyrophosphokinase (Ec 2.7.6.2), encoded by HMPREF1333_RS13690.
- H2O + Thiamin → 4-Amino-5-hydroxymethyl-2-methylpyrimidine + 4-Methyl-5-(2-hydroxyethyl)-thiazole + H+ in the cytosol. thiaminase (EC 3.5.99.2), encoded by HMPREF1333_RS05790 or (WP_002383707.1 or HMPREF1333_RS12215 or HMPREF1333_RS12290).
- 4-Amino-5-hydroxymethyl-2-methylpyrimidine + ATP → 4-Amino-2-methyl-5-phosphomethylpyrimidine + ADP + H+ in the cytosol. hydroxymethylpyrimidine kinase (ATP) (EC 2.7.1.49), encoded by HMPREF1333_RS05750.
- 4-Amino-2-methyl-5-phosphomethylpyrimidine + ATP → 2-Methyl-4-amino-5-hydroxymethylpyrimidine diphosphate + ADP in the cytosol. phosphomethylpyrimidine kinase (EC 2.7.4.7), encoded by 1134790.3.2532_18.peg or 1134790.3.354_18.peg.
- 4-Methyl-5-(2-hydroxyethyl)-thiazole + ATP → 4-Methyl-5-(2-phosphoethyl)-thiazole + ADP + H+ in the cytosol. hydroxyethylthiazole kinase (EC 2.7.1.50), encoded by WP_002382486.1 or HMPREF1333_RS05740.